Pentose and glucuronate interconversions in Bifidobacterium animalis lactis V9
Subsystem of AGORA 1.03 Bifidobacterium animalis lactis V9, a genome-scale metabolic model of Bifidobacterium animalis lactis V9. It holds 7 reactions and 6 genes.

1. L-arabinitol:NADP oxidoreductase
   L-arabinitol + NADP+ ⇌ L-arabinose + H+ + NADPH  (cytosol)
   Genes: 573236.5.peg.706

2. L-arabinose isomerase, EC 5.3.1.4, 5.3.1.5
   L-arabinose ⇌ L-Ribulose  (cytosol)
   Genes: 573236.5.peg.67

3. L-ribulose-5-phosphate 3-epimerase
   L-Ribulose 5-phosphate ⇌ L-Xylulose 5-phosphate  (cytosol)
   Genes: 573236.5.peg.803

4. Ribulose isomerase, irreversible
   D-ribulose → D-Arabinose  (cytosol)

5. L-ribulose-phosphate 4-epimerase, EC 5.1.3.4
   L-Ribulose 5-phosphate ⇌ D-xylulose 5-phosphate(2-)  (cytosol)
   Genes: 573236.5.peg.66

6. UDPglucoseNAD+ oxidoreductase
   H2O + 2 NAD+ + UDPglucose ⇌ 3 H+ + 2 NADH + UDP-D-glucuronate  (cytosol)
   Genes: 573236.5.peg.1403

7. xylose isomerase, EC 5.3.1.5
   aldehydo-D-xylose ⇌ D-xylulose  (cytosol)
   Genes: 573236.5.peg.522